Cardiolipin Biosynthesis CL(20:2(11Z,14Z)/22:5(7Z,10Z,13Z,16Z,19Z)/20:2(11Z,14Z)/22:6(4Z,7Z,10Z,13Z,16Z,19Z)) (SMP0254743)

Organism: Homo sapiens
Category: Metabolite Pathway / Metabolic

Description
Cardiolipin (CL) is an important component of the inner mitochondrial membrane where it constitutes about 20% of the total lipid composition. It is essential for the optimal function of numerous enzymes that are involved in mitochondrial energy metabolism (Wikipedia). Cardiolipin biosynthesis occurs mainly in the mitochondria, but there also exists an alternative synthesis route for CDP-diacylglycerol that takes place in the endoplasmic reticulum. This second route may supplement this pathway. All membrane-localized enzymes are coloured dark green in the image. First, dihydroxyacetone phosphate (or glycerone phosphate) from glycolysis is used by the cytosolic enzyme glycerol-3-phosphate dehydrogenase [NAD(+)] to synthesize sn-glycerol 3-phosphate. Second, the mitochondrial outer membrane enzyme glycerol-3-phosphate acyltransferase esterifies an acyl-group to the sn-1 position of sn-glycerol 3-phosphate to form 1-acyl-sn-glycerol 3-phosphate (lysophosphatidic acid or LPA). Third, the enzyme 1-acyl-sn-glycerol-3-phosphate acyltransferase converts LPA into phosphatidic acid (PA or 1,2-diacyl-sn-glycerol 3-phosphate) by esterifying an acyl-group to the sn-2 position of the glycerol backbone. PA is then transferred to the inner mitochondrial membrane to continue cardiolipin synthesis. Fourth, magnesium-dependent phosphatidate cytidylyltransferase catalyzes the conversion of PA into CDP-diacylglycerol. Fifth, CDP-diacylglycerol--glycerol-3-phosphate 3-phosphatidyltransferase synthesizes phosphatidylglycerophosphate (PGP). Sixth, phosphatidylglycerophosphatase and protein-tyrosine phosphatase dephosphorylates PGP to form phosphatidylglycerol (PG). Last, cardiolipin synthase catalyzes the synthesis of cardiolipin by transferring a phosphatidyl group from a second CDP-diacylglycerol to PG. It requires a divalent metal cation cofactor.

Proteins
Glycerol-3-phosphate dehydrogenase [NAD(+)], cytoplasmic (GPD1, P21695); 1-Acyl-sn-glycerol-3-phosphate acyltransferase epsilon (AGPAT5, Q9NUQ2); Phosphatidate cytidylyltransferase 2 (CDS2, O95674); CDP-diacylglycerol--glycerol-3-phosphate 3-phosphatidyltransferase, mitochondrial (PGS1, Q32NB8); Phosphatidylglycerophosphatase and protein-tyrosine phosphatase 1 (PTPMT1, Q8WUK0); Cardiolipin synthase (CRLS1, Q9UJA2); Glycerol-3-phosphate acyltransferase

Genes in the diagram
GPAM

Metabolites
Clupanodonoyl-CoA; Coenzyme A; Cytidine monophosphate; Cytidine triphosphate; Dihydroxyacetone phosphate; Eicosadienoyl-CoA; Glycerol 3-phosphate; Hydrogen Ion; LysoPA(20:2(11Z,14Z)/0:0); NAD; NADH; PA(20:2(11Z,14Z)/22:5(7Z,10Z,13Z,16Z,19Z)); PG(16:0/16:0); Phosphate; Pyrophosphate; Water

Reactions among these elements
1. Dihydroxyacetone phosphate + NADH => Glycerol 3-phosphate + NAD; enzyme: Glycerol-3-phosphate dehydrogenase [NAD(+)], cytoplasmic (GPD1)
2. Eicosadienoyl-CoA + Glycerol 3-phosphate => Coenzyme A + LysoPA(20:2(11Z,14Z)/0:0); enzyme: Glycerol-3-phosphate acyltransferase (GPAM)
3. LysoPA(20:2(11Z,14Z)/0:0) + Clupanodonoyl-CoA => Coenzyme A + PA(20:2(11Z,14Z)/22:5(7Z,10Z,13Z,16Z,19Z)); enzyme: 1-Acyl-sn-glycerol-3-phosphate acyltransferase epsilon

References
PMID 16678169, PMID 21173190, PMID 22409430, PMID 16460752, PMID 24549054, PMID 7772607, PMID 14702039, PMID 17974005